Mus musculus (alejandrocs98/masters-thesis): Tyrosine metabolism
Organism: Mus musculus
93 reactions and 51 genes.

- H+ + NADPH + Oxygen -> Hydrogen Peroxide + NADP+ in the cytoplasm. Hydrogen peroxide synthesis (NADPH dependent) (EC 1.6.3.1), encoded by Duox1 or Duox2.
- Oxygen + 5,6,7,8-Tetrahydrobiopterin + L-Tyrosine -> L-Dopa + 4A-Hydroxytetrahydrobiopterin in the cytoplasm. Tyrosine 3-monooxygenase, encoded by Th.
- L-Dopa + H+ -> CO2 + Dopamine in the cytoplasm. 3-Hydroxy-L-tyrosine carboxy-lyase (EC 4.1.1.28), encoded by Ddc.
- Dopamine + H2O + Oxygen -> 3,4-Dihydroxyphenylacetaldehyde + Hydrogen Peroxide + Ammonium in the cytoplasm. 4-(2-Aminoethyl)-1,2-benzenediol:oxygen oxidoreductase(deaminating)(flavin-containing) (EC 1.4.3.21, 1.4.3.4, 1.4.9.2, 1.4.99.4), encoded by Maob or Aoc3 or Aoc1 or Aoc2 or Maoa.
- 3,4-Dihydroxyphenylacetaldehyde + H2O + NAD+ -> (3,4-Dihydroxyphenyl)Acetate + 2 H+ + NADH in the cytoplasm. Aldehyde dehydrogenase  3 4 dihydroxyphenylacetaldehyde  NAD (EC 1.2.1.29, 1.2.1.3, 1.2.1.5), encoded by Aldh3a1 or Aldh3b3 or Aldh3b2 or Aldh1a3 or Aldh3b1.
- (3,4-Dihydroxyphenyl)Acetate + S-Adenosyl-L-Methionine -> S-Adenosyl-L-Homocysteine + H+ + Homovanillate in the cytoplasm. 3,4-Dihydroxyphenylacetate:amet O-methyltransferase (EC 2.1.1.6), encoded by Comt.
- (4-Hydroxy-3-Methoxyphenyl)Acetaldehyde + H2O + NAD+ <-> 2 H+ + Homovanillate + NADH in the cytoplasm. 3-Methoxy-4-hydroxyphenylacetaldehyde:NAD+ oxidoreductase (EC 1.2.1.5), encoded by Aldh3a1 or Aldh3b1 or Aldh3b3 or Aldh3b2 or Aldh1a3.
- 3,4-Dihydroxyphenylacetaldehyde + H2O + NADP+ <-> (3,4-Dihydroxyphenyl)Acetate + 2 H+ + NADPH in the cytoplasm. 34DHPLACOX LPAREN NADP RPAREN (EC 1.2.1.5), encoded by Aldh3b3 or Aldh3b2 or Aldh3b1 or Aldh3a1.
- 3,4-Dihydroxyphenylacetaldehyde + H+ + NADPH -> 3,4-Dihydroxyphenylethanol + NADP+ in the cytoplasm. 3, 4-Dihydroxyphenylethanol:NADP+ Reductase, encoded by Akr1a1.
- L-Ascorbate + Dopamine + H+ + Oxygen -> Dehydroascorbide + H2O + Norepinephrine in the cytoplasm. Dopamine Beta-Monooxygenase, encoded by Moxd1 or Dbh.
- H2O + Norepinephrine + Oxygen -> 3,4-Dihydroxymandelaldehyde + Hydrogen Peroxide + Ammonium in the cytoplasm. 4-[(1R)-2-Amino-1-hydroxyethyl]-1,2-benzenediol:oxygen oxidoreductase(deaminating)(flavin-containing) (EC 1.4.3.4), encoded by Maoa or Maob.
- 3,4-Dihydroxymandelaldehyde + H+ + NADH <-> 3,4-Dihydroxyphenylethyleneglycol + NAD+ in the cytoplasm. 3,4-Dihydroxyphenylethyleneglycol NAD+ oxidoreductase (EC 1.1.1.1), encoded by Adh6b or Adh4 or Adh1 or Adh7 or Adh5 or Adhfe1.
- 3,4-Dihydroxymandelaldehyde + H2O + NAD+ -> 3,4-Dihydroxymandelate + 2 H+ + NADH in the cytoplasm. 3,4-Dihydroxymandelaldehyde:NAD+ oxidoreductase (EC 1.2.1.5), encoded by Aldh3b1 or Aldh3a1 or Aldh1a3.
- 3,4-Dihydroxymandelaldehyde + H2O + NADP+ <-> 3,4-Dihydroxymandelate + 2 H+ + NADPH in the cytoplasm. 3,4-Dihydroxymandelaldehyde:NADP+ oxidoreductase (EC 1.2.1.5), encoded by Aldh3b1 or Aldh3b3 or Aldh3b2.
- S-Adenosyl-L-Methionine + Norepinephrine -> Adrenaline + S-Adenosyl-L-Homocysteine + H+ in the cytoplasm. Noradrenaline N-methyltransferase (EC 2.1.1.28), encoded by Pnmt.
- Adrenaline + H2O + Oxygen -> 3,4-Dihydroxymandelaldehyde + Hydrogen Peroxide + Methylammonium in the cytoplasm. 4-[(1R)-1-Hydroxy-2-(methylamino)ethyl]-1,2-benzenediol:oxygen oxidoreductase(deaminating)(flavin-containing) (EC 1.4.3.4), encoded by Maoa or Maob.
- H2O + Methylammonium + Oxygen -> Formaldehyde + Hydrogen Peroxide + Ammonium in the cytoplasm. Methylamine:oxygen oxidoreductase (deaminating) (copper-containing) (EC 1.4.3.21, 1.4.3.6), encoded by Aoc3 or Aoc1 or Aoc2.
- Formaldehyde + Reduced Glutathione + NAD+ <-> S-Formylglutathionate + H+ + NADH in the cytoplasm. Formaldehyde dehydrogenase (EC 1.1.1.284, 1.2.1.1), encoded by Adh5.
- S-Formylglutathionate + H2O -> Formate + Reduced Glutathione + H+ in the cytoplasm. S-Formylglutathione hydralase (EC 3.1.2.12), encoded by Esd.
- L-Dopaquinone + Reduced Glutathione <-> 5-S-Glutathionyl-L-Dopa in the cytoplasm. Glutathione Transferase, no gene assigned.
- Dopamine O-Quinone + Reduced Glutathione <-> 5-S-Glutathionyl-Dopamine in the cytoplasm. Glutathione Transferase, no gene assigned.
- 2,3-Dihydro-1H-Indole-5,6-Dione + Reduced Glutathione <-> 4-S-Glutathionyl-5,6-Dihydroxyindoline in the cytoplasm. 2, 3-Dihydro-1H-Indole-5, 6-Dione Glutathione Conjugation, encoded by Gstm7.
- Dopamine + Formaldehyde <-> 6,7-Dihydroxy-1,2,3,4-Tetrahydroisoquinoline + H2O in the cytoplasm. RE2130, no gene assigned.
- Adrenaline + S-Adenosyl-L-Methionine -> S-Adenosyl-L-Homocysteine + H+ + Metanephrine in the cytoplasm. S-Adenosyl-L-methionine:catechol O-methyltransferase (EC 2.1.1.6), encoded by Comtd1.
- Norepinephrine + 3'-Phosphoadenylyl Sulfate -> H+ + Sulfate Derivative Of Norepinephrine + Adenosine 3,5-Bismonophosphate in the cytoplasm. Norepinephrine Sulfotransferase, encoded by Sult1a1.
- S-Adenosyl-L-Methionine + Norepinephrine -> S-Adenosyl-L-Homocysteine + H+ + L-Normetanephrine in the cytoplasm. S-Adenosyl-L-methionine:catechol O-methyltransferase (EC 2.1.1.6), encoded by Comt or Comtd1.
- H2O + L-Normetanephrine + Oxygen -> 3-Methoxy-4-Hydroxyphenylglycolaldehyde + Hydrogen Peroxide + Ammonium in the cytoplasm. Monoamine oxidase (L-Normetanephrine) (EC 1.4.3.4), encoded by Maoa or Maob.
- 3-Methoxy-4-Hydroxyphenylglycolaldehyde + H2O + NAD+ -> 3-Methoxy-4-Hydroxymandelate + 2 H+ + NADH in the cytoplasm. 3-Methoxy-4-hydroxyphenylglycolaldehyde:NAD+ oxidoreductase (EC 1.2.1.5), encoded by Aldh3b3 or Aldh3b2 or Aldh1a3 or Aldh3b1 or Aldh3a1.
- 3-Methoxy-4-Hydroxyphenylglycolaldehyde + H2O + NADP+ <-> 3-Methoxy-4-Hydroxymandelate + 2 H+ + NADPH in the cytoplasm. 3-Methoxy-4-hydroxyphenylglycolaldehyde:NADP+ oxidoreductase (EC 1.2.1.5), encoded by Aldh3b3 or Aldh3b2 or Aldh1a3 or Aldh3b1 or Aldh3a1.
- S-Adenosyl-L-Methionine + Dopamine -> 3-Methoxytyramine + S-Adenosyl-L-Homocysteine + H+ in the cytoplasm. Dopamine:amet O-methyltransferase (EC 2.1.1.6), encoded by Comt.
- 3-Methoxytyramine + H2O + Oxygen -> (4-Hydroxy-3-Methoxyphenyl)Acetaldehyde + Hydrogen Peroxide + Ammonium in the cytoplasm. 3-Methoxytyramine:oxygen oxidoreductase (deaminating) (EC 1.4.3.4), encoded by Maoa or Maob.
- 3-Methoxytyramine + Acetaldehyde <-> N-Methylsalsolinol + H2O in the cytoplasm. RE1925, no gene assigned.
- Dopamine + 3'-Phosphoadenylyl Sulfate -> Dopamine 3-O-Sulfate + H+ + Adenosine 3,5-Bismonophosphate in the cytoplasm. Dopamine Sulfotransferase (EC 2.8.2.1), encoded by Sult1a1.
- Acetaldehyde + Dopamine <-> (-)-Salsolinol + H2O in the cytoplasm. RE1918, no gene assigned.
- (-)-Salsolinol + S-Adenosyl-L-Methionine -> N-Methylsalsolinol + S-Adenosyl-L-Homocysteine + H+ in the cytoplasm. Catechol O-Methyltransferase, no gene assigned.
- Dopamine + Pyruvate <-> Salsolinol 1-Carboxylate + H2O in the cytoplasm. RE1919, no gene assigned.
- Salsolinol 1-Carboxylate <-> 1,2-Dehydrosalsolinol + CO2 + 2 H+ in the cytoplasm. Aromatic-L-Amino-Acid Decarboxylase, no gene assigned.
- Dopamine + Hydrogen Peroxide -> Dopamine O-Quinone + 2 H2O in the cytoplasm. Peroxidase, encoded by Tpo or Prdx6.
- Dopamine O-Quinone + Hydrogen Peroxide -> 6-Hydroxydopamine-Quinone + H2O in the cytoplasm. Dopamine-O-Quinone Oxidase, no gene assigned.
- Dopamine O-Quinone -> Leukoaminochrome + H+ in the cytoplasm. Dopamine O-Quinone Cyclization, no gene assigned.
- Leukoaminochrome + Oxygen -> 2,3-Dihydro-1H-Indole-5,6-Dione + Hydrogen Peroxide in the cytoplasm. Leukoaminochrome Autoxidation, no gene assigned.
- 2,3-Dihydro-1H-Indole-5,6-Dione + H+ + NADPH -> Leukoaminochrome + NADP+ in the cytoplasm. Dt-Diaphorase: NADP Quinone Oxireductase, encoded by Nqo1.
- 2,3-Dihydro-1H-Indole-5,6-Dione + H+ + NADH -> Leukoaminochrome + NAD+ in the cytoplasm. Dt-Diaphorase: NAD Quinone Oxireductase, encoded by Nqo1.
- 2,3-Dihydro-1H-Indole-5,6-Dione <-> Dopaminochrome in the cytoplasm. 2, 3-Dihydro-1H-Indole-5, 6-Dione Tautomerization, no gene assigned.
- 2 Dopaminochrome + Oxygen -> 2 H2O + 2 Indole-5,6-Quinone in the cytoplasm. Tyrosinase: 5, 6-Dihydroxyindole Oxygen Oxidoreductase, encoded by Tyr.
- Dopamine O-Quinone + L-Cysteine -> 5-S-Cysteinyldopamine in the cytoplasm. Dopamine-O-Quinone Cysteine Addition, no gene assigned.
- Dopamine + 3'-Phosphoadenylyl Sulfate -> Dopamine 4-O-Sulphate + H+ + Adenosine 3,5-Bismonophosphate in the cytoplasm. Dopamine 4-O-Sulfotransferase, encoded by Sult1a1.
- Dopamine + Uridine-5'-Diphosphate-Glucuronate -> Dopamine-4-O-Glucuronide + H+ + Uridine Diphosphate in the cytoplasm. Dopamine 4-O-Glucuronidation, encoded by (Chpf and Chsy1) or Chsy3 or Csgalnact2 or Csgalnact1.
- Dopamine + Uridine-5'-Diphosphate-Glucuronate -> Dopamine-3-O-Glucuronide + H+ + Uridine Diphosphate in the cytoplasm. Dopamine 3-O-Glucuronidation, encoded by (Chpf and Chsy1) or Chsy3 or Csgalnact2 or Csgalnact1.
- 2 Dopamine + Oxygen -> 2 Dopamine O-Quinone + 2 H2O in the cytoplasm. Tyrosinase: Dopamine Oxidation, encoded by Tyr.
- 2 L-Dopa + Oxygen -> 2 L-Dopaquinone + 2 H2O in the cytoplasm. Tyrosine:dopa oxidase (dopaquinone producing 2) (EC 1.14.18.1), encoded by Tyr.
- L-Dopaquinone <-> 2-Carboxy-2,3-Dihydro-5,6-Dihydroxyindole + H+ in the cytoplasm. Dopaquinone isomerase 1, no gene assigned.
- 2 2-Carboxy-2,3-Dihydro-5,6-Dihydroxyindole + Oxygen -> 2 L-Dopachromate + 2 H2O in the cytoplasm. L-dopachrome isomerase 1, encoded by Tyr.
- L-Dopachromate <-> 5,6-Dihydroxyindole-2-Carboxylate in the cytoplasm. Dopachrome tautomerase (EC 5.3.3.12), encoded by Dct.
- 5,6-Dihydroxyindole-2-Carboxylate -> Melanin in the cytoplasm. TYRASE, encoded by Tyrp1.
- 5,6-Dihydroxyindole-2-Carboxylate + Oxygen -> 5,6-Indolequinone-2-Carboxylate + Hydrogen Peroxide in the cytoplasm. Tyrosinase, no gene assigned.
- L-Dopachromate + H+ + NADH <-> 2-Carboxy-2,3-Dihydro-5,6-Dihydroxyindole + NAD+ in the cytoplasm. RE3198, no gene assigned.
- L-Dopachromate + H+ -> Dopaminochrome + CO2 in the cytoplasm. L-Dopachrome Decarboxylation, no gene assigned.
- L-Cysteine + L-Dopaquinone <-> 5-S-Cysteinyldopa in the cytoplasm. RE1915C, no gene assigned.
- L-Dopa + S-Adenosyl-L-Methionine -> 3-O-Methyldopa + S-Adenosyl-L-Homocysteine + H+ in the cytoplasm. Catechol O-Methyltransferase, no gene assigned.
- 3-O-Methyldopa + 2-Oxoglutarate <-> L-Glutamate + Vanilpyruvic Acid in the cytoplasm. Formation of Vanilpyruvic Acid from Vanilalanine, encoded by Gpt or Gpt2.
- 2-Oxoglutarate + L-Tyrosine <-> 3-(4-Hydroxyphenyl)Pyruvate + L-Glutamate in the cytoplasm. Tyrosine transaminase (EC 2.6.1.1, 2.6.1.5, 2.6.1.57, 2.6.1.9), encoded by Got1 or Tat.
- 3-(4-Hydroxyphenyl)Pyruvate + Oxygen -> CO2 + Homogentisate in the cytoplasm. 4 Hydroxyphenylpyruvateoxygen oxidoreductase (EC 1.13.11.27), encoded by Hpd.
- Homogentisate + Oxygen -> 4-Maleylacetoacetate + H+ in the cytoplasm. Homogentisateoxygen 1 2 oxidoreductase  decyclizing (EC 1.13.11.5), encoded by Hgd.
- 4-Maleylacetoacetate -> 4-Fumarylacetoacetate in the cytoplasm. Maleylacetoacetate isomerase (EC 5.2.1.2), encoded by Gstz1.
- 4-Fumarylacetoacetate + H2O -> Acetoacetate + Fumarate + H+ in the cytoplasm. Fumarylacetoacetase (EC 3.7.1.2), encoded by Fah.
- 4-Fumarylacetoacetate + H+ + NADH -> NAD+ + Succinyl-Acetoacetate in the cytoplasm. Alternative Route for Formation of Succinylacetone, from Fumarylacetoacetate, no gene assigned.
- H+ + Succinyl-Acetoacetate -> CO2 + Succinylacetone in the cytoplasm. Alternative Route for Formation of Succinylacetone, from Succinyl-Acetoacetate, no gene assigned.
- 4-Maleylacetoacetate + H+ + NADH -> NAD+ + Succinyl-Acetoacetate in the cytoplasm. Alternative Route for Formation of Succinylacetone, from Maleylacetoacetate, no gene assigned.
- Homogentisate + NADPH + Oxygen -> Gentisate Aldehyde + CO2 + H2O + NADP+ in the cytoplasm. HMR 4702, no gene assigned.
- H+ + NADH + Vanilpyruvic Acid <-> NAD+ + Vanil-Lactate in the cytoplasm. Formation of Vanil-Lactate, no gene assigned.
- H+ + L-Tyrosine -> CO2 + Tyramine in the cytoplasm. L-Tyrosine carboxy-lyase (EC 4.1.1.25, 4.1.1.28), encoded by Ddc.
- 3'-Phosphoadenylyl Sulfate + Tyramine -> H+ + Adenosine 3,5-Bismonophosphate + Tyramine O-Sulfate in the cytoplasm. Tyramine Sulfotransferase, encoded by Sult1a1.
- H2O + Oxygen + Tyramine -> (4-Hydroxyphenyl)Acetaldehyde + Hydrogen Peroxide + Ammonium in the cytoplasm. Tyramine:oxygen oxidoreductase(deaminating)(flavin-containing) (cytosol) (EC 1.4.3.21, 1.4.3.22, 1.4.3.4, 1.4.9.2, 1.4.99.4), encoded by Maoa or Maob.
- (4-Hydroxyphenyl)Acetaldehyde + H2O + NADP+ <-> 4-Hydroxyphenylacetate + 2 H+ + NADPH in the cytoplasm. 4HOXPACDOX LPAREN NADP RPAREN (EC 1.2.1.5), encoded by Aldh3b3 or Aldh3b2 or Aldh1a3 or Aldh3b1 or Aldh3a1.
- H+ + NADPH + Oxygen + Tyramine -> Dopamine + H2O + NADP+ in the cytoplasm. Formation of Dopamine, no gene assigned.
- Oxygen + 2 L-Tyrosine -> 2 L-Dopa in the cytoplasm. Tyrosine:dopa oxidase (EC 1.14.18.1), encoded by Tyr.
- 3-(4-Hydroxyphenyl)Pyruvate + L-Glutamate <-> 2-Oxoglutarate + L-Tyrosine in the mitochondrion. Tyrosine transaminase  irreversible  mitochondrial (EC 2.6.1.1, 2.6.1.5, 2.6.1.57, 2.6.1.9), encoded by Tat or Got2.
- Acetyl Coenzyme A + L-Tyrosine -> N-Acetyl-Tyrosine + CoA + H+ in the mitochondrion. Acetylation of Tyrosine, no gene assigned.
- 3,5-Diiodo-L-Thyronine 4-O-Sulfate + H2O <-> 3,5-Diiodo-L-Thyronine + H+ + Sulfate in the cytoplasm. Steryl-Sulfatase, no gene assigned.
- 3,3-Diiodo-L-Thyronine 4-O-Sulfate + H2O <-> 3,3-Diiodo-L-Thyronine + H+ + Sulfate in the cytoplasm. Steryl-Sulfatase, no gene assigned.
- 3,3-Diiodo-L-Thyronine + 3'-Phosphoadenylyl Sulfate -> 3,3-Diiodo-L-Thyronine 4-O-Sulfate + H+ + Adenosine 3,5-Bismonophosphate in the cytoplasm. RE0912, encoded by Sult4a1 or Sult1a1.
- 3-Monoiodo-L-Thyronine 4-O-Sulfate + H2O <-> 3-Monoiodo-L-Thyronine + H+ + Sulfate in the cytoplasm. Steryl-Sulfatase, no gene assigned.
- H+ + NADPH + Oxygen + 2-Phenylethanaminium -> H2O + NADP+ + Tyramine in the cytoplasm. Formation of Tyraminium, no gene assigned.
- 3-O-Methyldopa + Acetyl Coenzyme A -> CoA + H+ + N-Acetylvanilalanine in the mitochondrion. Acetylation of 3-Methoxy-Tyrosine, no gene assigned.
- 5-S-Glutathionyl-L-Dopa + H2O <-> 5-S-Cysteinylglycine Dopa + L-Glutamate in the extracellular. Gamma-Glutamyltransferase, encoded by Ggt5.
- 5-S-Cysteinylglycine Dopa + H2O -> 5-S-Cysteinyldopa + Glycine in the extracellular. Cysteinylglycine Dipeptidase, no gene assigned.
- 3-Iodo-L-Tyrosine + Iodine -> 3,5-Diiodo-L-Tyrosine + H+ + Iodide in the cytoplasm. Iodide:hydrogen-peroxide oxidoreductase 2 (EC 1.11.1.8), encoded by Tpo.
- 3,5-Diiodo-L-Tyrosine + 3-Iodo-L-Tyrosine + Hydrogen Peroxide -> 2-Aminoacrylic Acid + 2 H2O + 3,3,5-Triiodo-L-Thyronine in the cytoplasm. Iodide:hydrogen-peroxide oxidoreductase 3 (EC 1.11.1.8), encoded by Tpo.
- 3'-Phosphoadenylyl Sulfate + 3,3,5-Triiodo-L-Thyronine -> H+ + Adenosine 3,5-Bismonophosphate + Triiodothyronine Sulfate in the cytoplasm. Triiodothyronine Sulfotransferase (EC 2.8.2.1), encoded by Sult1a1.
- 2 3,5-Diiodo-L-Tyrosine + Hydrogen Peroxide -> 2-Aminoacrylic Acid + 2 H2O + L-Thyroxine in the cytoplasm. Iodide:hydrogen-peroxide oxidoreductase 4 (EC 1.11.1.8), encoded by Tpo.
- Hydrogen Peroxide + 2 H+ + 2 Iodide -> 2 H2O + Iodine in the cytoplasm. Thyroid peroxidase (EC 1.11.1.8), encoded by Tpo.
- Iodine + L-Tyrosine -> 3-Iodo-L-Tyrosine + H+ + Iodide in the cytoplasm. Iodide:hydrogen-peroxide oxidoreductase (EC 1.11.1.8), encoded by Tpo.

Genes: Adh6b, Adh4, Adh1, Adh7, Adh5, Adhfe1, Comt, Aldh3a1, Aldh3b3, Aldh3b2, Aldh1a3, Aldh3b1, Hpd, Ddc, Maoa, Maob, Aoc3, Aoc1, Aoc2, Dct, Moxd1, Dbh, Tyr, Sult1a1, Fah, Duox1, Duox2, Hgd, Tpo, Gstz1, Pnmt, Comtd1, Esd, Th, Tyrp1, Tat, Got2, Sult4a1, Prdx6, Got1, Gpt, Gpt2, Chpf, Chsy1, Chsy3, Csgalnact2, Csgalnact1, Akr1a1, Ggt5, Nqo1, Gstm7